Transport in an organism or community that the file does not name
Subsystem of bin43.mdl (vicru93/Community-scale-metabolic-modelling-in-AD), a genome-scale metabolic model of an organism or community that the file does not name. It holds 25 reactions and 3 genes.
The model file names no subsystems; reactions are grouped by the subsystem or pathway that their identifiers have in BiGG, VMH, KEGG or MetaCyc, so a group may be only a fragment of its pathway.

- H2O [cytosol] + ATP [cytosol] + L-methionine R-oxide [extracellular space] → ADP [cytosol] + Phosphate [cytosol] + H+ [cytosol] + L-methionine R-oxide [cytosol]. L-methionine R-oxide transport via ABC system, encoded by bin43.fa_assembly.RAST.CDS.698 and bin43.fa_assembly.RAST.CDS.698_mRNA.
- H2O [cytosol] + ATP [cytosol] + Pb [cytosol] → ADP [cytosol] + Phosphate [cytosol] + H+ [cytosol] + Pb [extracellular space]. Lead (Pb+2) ABC transporter, encoded by bin43.fa_assembly.RAST.CDS.115.
- H2O [cytosol] + ATP [cytosol] + Cd2+ [cytosol] → ADP [cytosol] + Phosphate [cytosol] + H+ [cytosol] + Cd2+ [extracellular space]. Cadmium-translocating P-type ATPase (EC 3.6.3.3, 3.6.3.46), encoded by bin43.fa_assembly.RAST.CDS.115.
- H2O [cytosol] + ATP [cytosol] + Cu2+ [extracellular space] → ADP [cytosol] + Phosphate [cytosol] + Cu2+ [cytosol] + H+ [cytosol]. Copper transport via ABC system, encoded by bin43.fa_assembly.RAST.CDS.115.
- H2O [cytosol] + ATP [cytosol] + L-Methionine S-oxide [extracellular space] → ADP [cytosol] + Phosphate [cytosol] + H+ [cytosol] + L-Methionine S-oxide [cytosol]. L-methionine S-oxide transport via ABC system, encoded by bin43.fa_assembly.RAST.CDS.698 and bin43.fa_assembly.RAST.CDS.698_mRNA.
- H+ [extracellular space] + Tetrathionate [extracellular space] ⇌ H+ [cytosol] + Tetrathionate [cytosol]. Tetrathionate transport in via proton symport, no gene assigned.
- H+ [extracellular space] + D-Lactate [extracellular space] ⇌ H+ [cytosol] + D-Lactate [cytosol]. D-lactate transport via proton symport (periplasm), no gene assigned.
- Fumarate [cytosol] + H+ [cytosol] → H+ [extracellular space] + Fumarate [extracellular space]. Transport of dicarboxylates, extracellular (EC 2.A.56.-.-), no gene assigned.
- H+ [extracellular space] + 4-Hydroxybenzoate [extracellular space] → 4-Hydroxybenzoate [cytosol] + H+ [cytosol]. 4-Hydroxybenzoate transport via proton symport, no gene assigned.
- AMP [extracellular space] + H+ [extracellular space] → AMP [cytosol] + H+ [cytosol]. AMP transport in/out via proton symport, no gene assigned.
- H+ [extracellular space] + L-Threonine [extracellular space] → H+ [cytosol] + L-Threonine [cytosol]. THRt2, no gene assigned.
- GSH [extracellular space] + H+ [extracellular space] → GSH [cytosol] + H+ [cytosol]. Glutathione transport via proton symport, no gene assigned.
- H+ [extracellular space] + Citrate [extracellular space] + Co2+ [extracellular space] → H+ [cytosol] + Citrate [cytosol] + Co2+ [cytosol]. citrate transport in via Co complex, no gene assigned.
- H2O [cytosol] + ATP [cytosol] + Zn2+ [extracellular space] → ADP [cytosol] + Phosphate [cytosol] + Zn2+ [cytosol] + H+ [cytosol]. zinc transport via ABC system (EC 3.A.1.15.-, 7.2.2.s), no gene assigned.
- H+ [extracellular space] + Riboflavin [extracellular space] → H+ [cytosol] + Riboflavin [cytosol]. riboflavin transport in via proton symport, no gene assigned.
- L-Glutamine [extracellular space] + Na+ [extracellular space] → L-Glutamine [cytosol] + Na+ [cytosol]. Na+ Glutamine symporter, no gene assigned.
- H+ [extracellular space] + Propionate [extracellular space] → Propionate [cytosol] + H+ [cytosol]. propionate transp or t in via proton symp or t (EC 2.A.20.-.-), no gene assigned.
- H+ [extracellular space] + Chorismate [extracellular space] → H+ [cytosol] + Chorismate [cytosol]. chorismate transport in/out via proton symport, no gene assigned.
- L-Tryptophan [extracellular space] + H+ [extracellular space] → L-Tryptophan [cytosol] + H+ [cytosol]. L-tryptophan transport in via proton symport (EC 2.A.3.1.-), no gene assigned.
- H+ [extracellular space] + BET [extracellular space] → H+ [cytosol] + BET [cytosol]. Glycine betaine transport via proton symport, reversible (EC 2.A.1.6.-), no gene assigned.
- H+ [extracellular space] + Mg [extracellular space] + Isocitrate [extracellular space] → H+ [cytosol] + Mg [cytosol] + Isocitrate [cytosol]. isocitrate transport in via Mg complex, no gene assigned.
- H2O [cytosol] + ATP [cytosol] + D-Ribose [extracellular space] → ADP [cytosol] + Phosphate [cytosol] + H+ [cytosol] + D-Ribose [cytosol]. monosaccharide-transporting ATPase (EC 3.6.3.17), no gene assigned.
- H2O [cytosol] + ATP [cytosol] + Mn2+ [extracellular space] → ADP [cytosol] + Phosphate [cytosol] + Mn2+ [cytosol] + H+ [cytosol]. ABC-type manganese permease complex (EC 3.6.3.35), no gene assigned.
- H+ [extracellular space] + Folate [extracellular space] → H+ [cytosol] + Folate [cytosol]. folate transport via proton simport, no gene assigned.
- H+ [extracellular space] + GMP [extracellular space] → H+ [cytosol] + GMP [cytosol]. GMP transport via proton symport, no gene assigned.